# Metabolic pathways - Xanthomonas euvesicatoria pv. vesicatoria (part 6 of 8)
KEGG pathway xcv01100
Organism: Xanthomonas euvesicatoria pv. vesicatoria (Prokaryotes > Bacteria > other Gammaproteobacteria > Xanthomonas)
The steps and any description are KEGG's general ones. This genome's genes are matched to them by orthology.

Further reactions:
- 2,5-Dichloro-4-oxohex-2-enedioate <=> 2,5-Dichloro-carboxymethylenebut-2-en-4-olide. 2,5-Dichloro-carboxymethylenebut-2-en-4-olide + H2O <=> 2,5-Dichloro-4-oxohex-2-enedioate (R06835, EC 3.1.1.45). Catalysed by carboxymethylenebutenolidase: XCV2888.
- L-Glutamate <=> L-Glutamine. L-Glutamine + H2O <=> L-Glutamate + Ammonia (R00256, EC 6.3.5.5). Catalysed by carbamoyl-phosphate synthase large subunit: carB; carbamoyl-phosphate synthase small subunit: carA.
- 2-Oxoglutaramate <=> 2-Oxoglutarate. 2-Oxoglutaramate + H2O <=> 2-Oxoglutarate + Ammonia (R00269, EC 3.5.1.3). Catalysed by omega-amidase: XCV2520.
- 2-Oxoglutarate <=> L-Glutamate. 2 L-Glutamate + NADP+ <=> L-Glutamine + 2-Oxoglutarate + NADPH + H+ (R00114, EC 1.4.1.13). Catalysed by glutamate synthase (NADPH) large chain: gltB; glutamate synthase (NADPH) small chain: gltD.
- L-Glutamate <=> (S)-1-Pyrroline-5-carboxylate. (S)-1-Pyrroline-5-carboxylate + NAD+ + 2 H2O <=> L-Glutamate + NADH + H+ (R00707, EC 1.2.1.88). Catalysed by RHH-type transcriptional regulator, proline utilization regulon repressor / proline dehydrogenase / delta 1-pyrroline-5-carboxylate dehydrogenase: putA.
- 2-Oxoglutarate <=> L-Glutamate. L-Glutamate + NAD+ + H2O <=> 2-Oxoglutarate + Ammonia + NADH + H+ (R00243, EC 1.4.1.2). Catalysed by glutamate dehydrogenase: XCV2674.
- Glyoxylate <=> Glycolate. Glycolate + NADP+ <=> Glyoxylate + NADPH + H+ (R00465, EC 1.1.1.79). Catalysed by glyoxylate/hydroxypyruvate/2-ketogluconate reductase: XCV2876.
- L-erythro-4-Hydroxyglutamate <=> L-1-Pyrroline-3-hydroxy-5-carboxylate. L-1-Pyrroline-3-hydroxy-5-carboxylate + NAD+ + 2 H2O <=> L-erythro-4-Hydroxyglutamate + NADH + H+ (R04444, EC 1.2.1.88). Catalysed by RHH-type transcriptional regulator, proline utilization regulon repressor / proline dehydrogenase / delta 1-pyrroline-5-carboxylate dehydrogenase: putA.
- L-erythro-4-Hydroxyglutamate <=> L-1-Pyrroline-3-hydroxy-5-carboxylate. L-1-Pyrroline-3-hydroxy-5-carboxylate + NADP+ + 2 H2O <=> L-erythro-4-Hydroxyglutamate + NADPH + H+ (R04445, EC 1.2.1.88). Catalysed by RHH-type transcriptional regulator, proline utilization regulon repressor / proline dehydrogenase / delta 1-pyrroline-5-carboxylate dehydrogenase: putA.
- L-erythro-4-Hydroxyglutamate <=> L-4-Hydroxyglutamate semialdehyde. L-erythro-4-Hydroxyglutamate + NADH + H+ <=> L-4-Hydroxyglutamate semialdehyde + NAD+ + H2O (R05051, EC 1.2.1.88). Catalysed by RHH-type transcriptional regulator, proline utilization regulon repressor / proline dehydrogenase / delta 1-pyrroline-5-carboxylate dehydrogenase: putA.
- Pyridoxine <=> Pyridoxine phosphate. ATP + Pyridoxine <=> ADP + Pyridoxine phosphate (R01909, EC 2.7.1.35). Catalysed by pyridoxine kinase: pdxY (XCV1566).
- Glycine <=> L-2-Amino-3-oxobutanoic acid. Acetyl-CoA + Glycine <=> CoA + L-2-Amino-3-oxobutanoic acid (R00371, EC 2.3.1.29). Catalysed by glycine C-acetyltransferase: kbl (XCV1046).
- Glycine <=> L-Threonine. L-Threonine <=> Glycine + Acetaldehyde (R00751, EC 4.1.2.48). Catalysed by threonine aldolase: XCV0506.
- L-Threonine <=> L-2-Amino-3-oxobutanoic acid. L-Threonine + NAD+ <=> L-2-Amino-3-oxobutanoic acid + NADH + H+ (R01465, EC 1.1.1.103). Catalysed by threonine 3-dehydrogenase: tdh (XCV1052).
- Pyruvate <=> (S)-Lactate. (S)-Lactate + 2 Ferricytochrome c <=> Pyruvate + 2 Ferrocytochrome c + 2 H+ (R00196, EC 1.1.2.3). Catalysed by L-lactate dehydrogenase (cytochrome): lctD (XCV0110).
- Acetate <=> Acetyl adenylate. ATP + Acetate <=> Diphosphate + Acetyl adenylate (R00316, EC 6.2.1.1). Catalysed by acetyl-CoA synthetase: acsA.
- Acetyl adenylate <=> Acetyl-CoA. Acetyl adenylate + CoA <=> AMP + Acetyl-CoA (R00236, EC 6.2.1.1). Catalysed by acetyl-CoA synthetase: acsA.
- Acetaldehyde <=> Acetate. Acetaldehyde + NAD+ + H2O <=> Acetate + NADH + H+ (R00710, EC 1.2.1.3). Catalysed by aldehyde dehydrogenase (NAD+): XCV0917, XCV4345.
- Acetaldehyde <=> Acetate. Acetaldehyde + NADP+ + H2O <=> Acetate + NADPH + H+ (R00711, EC 1.2.1.-). Catalysed by aldehyde dehydrogenase: XCV0105.
- Acetyl phosphate <=> Acetate. Acetyl phosphate + H2O <=> Acetate + Orthophosphate (R00317, EC 3.6.1.7). Catalysed by acylphosphatase: XCV0970.
- Pyruvate <=> Acetyl-CoA. Pyruvate + CoA + NAD+ <=> Acetyl-CoA + CO2 + NADH + H+ (R00209, EC 1.2.1.104). Catalysed by pyruvate dehydrogenase E1 component: aceE (XCV0611); dihydrolipoyl dehydrogenase: lpd, XCV2303, lpdA; pyruvate dehydrogenase E2 component (dihydrolipoyllysine-residue acetyltransferase): XCV3779.
- Pyruvate <=> L-Cysteine. L-Cysteine + H2O <=> Hydrogen sulfide + Pyruvate + Ammonia (R00782, EC 4.4.1.1, 4.4.1.13). Catalysed by cystathionine gamma-lyase: XCV3725; cysteine-S-conjugate beta-lyase: XCV2332.
- L-Cystine <=> Thiocysteine. L-Cystine + H2O <=> Pyruvate + Ammonia + Thiocysteine (R02408, EC 4.4.1.1, 4.4.1.13). Catalysed by cystathionine gamma-lyase: XCV3725; cysteine-S-conjugate beta-lyase: XCV2332.
- D-Alanine <=> D-Alanyl-D-alanine. ATP + 2 D-Alanine <=> ADP + Orthophosphate + D-Alanyl-D-alanine (R01150, EC 6.3.2.4). Catalysed by D-alanine-D-alanine ligase: ddlA (XCV0246), ddlB (XCV0832).
- Pyruvate <=> Mercaptopyruvate. Mercaptopyruvate + Thioredoxin <=> Hydrogen sulfide + Pyruvate + Thioredoxin disulfide (R03105, EC 2.8.1.2). Catalysed by thiosulfate/3-mercaptopyruvate sulfurtransferase: sseA (XCV1628).
- L-Cysteine <=> D-Cysteine (R00903, EC 5.1.1.10). Catalysed by amino-acid racemase: XCV1832.
- Pyruvate <=> Acetate. Pyruvate + Ubiquinone + H2O <=> Acetate + Ubiquinol + CO2 (R03145, EC 1.2.5.1). Catalysed by pyruvate dehydrogenase (quinone): poxB (XCV0230).
- Phosphoenolpyruvate <=> Pyruvate. Nucleoside triphosphate + Pyruvate <=> NDP + Phosphoenolpyruvate (R02320, EC 2.7.1.40). Catalysed by pyruvate kinase: pykA.
- 2-Oxoglutarate <=> Succinyl-CoA. 2-Oxoglutarate + CoA + NAD+ <=> Succinyl-CoA + CO2 + NADH + H+ (R08549, EC 1.2.1.105). Catalysed by 2-oxoglutarate dehydrogenase E1 component: sucA; dihydrolipoyl dehydrogenase: lpd, XCV2303, lpdA; 2-oxoglutarate dehydrogenase E2 component (dihydrolipoamide succinyltransferase): sucB.
- L-Glutamine <=> D-Glutamine (R00579, EC 5.1.1.10). Catalysed by amino-acid racemase: XCV1832.
- 5'-Methylthioadenosine <=> 5'-S-Methyl-5'-thioinosine. 5'-Methylthioadenosine + H2O <=> 5'-S-Methyl-5'-thioinosine + Ammonia (R09660, EC 3.5.4.31). Catalysed by 5-methylthioadenosine/S-adenosylhomocysteine deaminase: XCV2575.
- 5'-S-Methyl-5'-thioinosine <=> S-Methyl-5-thio-D-ribose 1-phosphate. 5'-S-Methyl-5'-thioinosine + Orthophosphate <=> Hypoxanthine + S-Methyl-5-thio-D-ribose 1-phosphate (R09668, EC 2.4.2.44). Catalysed by 5'-methylthioinosine phosphorylase: deoD (XCV1388).
- Succinate semialdehyde <=> 2,4-Dihydroxyhept-2-enedioate. Succinate semialdehyde + Pyruvate <=> 2,4-Dihydroxyhept-2-enedioate (R01647, EC 4.1.2.52). Catalysed by 4-hydroxy-2-oxoheptanedioate aldolase: XCV3305.
- 2-Methylprop-2-enoyl-CoA <=> (S)-3-Hydroxyisobutyryl-CoA. 2-Methylprop-2-enoyl-CoA + H2O <=> (S)-3-Hydroxyisobutyryl-CoA (R04224, EC 4.2.1.17). Catalysed by 3-hydroxyacyl-CoA dehydrogenase / enoyl-CoA hydratase / 3-hydroxybutyryl-CoA epimerase: fadB.
- (S)-3-Hydroxyisobutyrate <=> (S)-Methylmalonate semialdehyde. (S)-3-Hydroxyisobutyrate + NAD+ <=> (S)-Methylmalonate semialdehyde + NADH + H+ (R05066, EC 1.1.1.31). Catalysed by 3-hydroxyisobutyrate dehydrogenase: XCV1367.
- (S)-Methylmalonate semialdehyde <=> Propanoyl-CoA. (S)-Methylmalonate semialdehyde + CoA + NAD+ <=> Propanoyl-CoA + CO2 + NADH + H+ (R00935, EC 1.2.1.27). Catalysed by malonate-semialdehyde dehydrogenase (acetylating) / methylmalonate-semialdehyde dehydrogenase: XCV1363.
- (S)-Methylmalonate semialdehyde <=> Methylmalonate. (S)-Methylmalonate semialdehyde + NAD+ + H2O <=> Methylmalonate + NADH + H+ (R03869, EC 1.2.1.3). Catalysed by aldehyde dehydrogenase (NAD+): XCV0917, XCV4345.
- (S)-Methylmalonate semialdehyde <=> L-3-Aminoisobutanoate. L-Alanine + (S)-Methylmalonate semialdehyde <=> Pyruvate + L-3-Aminoisobutanoate (R04187, EC 2.6.1.18). Catalysed by beta-alanine--pyruvate transaminase: XCV2668.
- 2-Methylpropanoyl-CoA <=> [Dihydrolipoyllysine-residue (2-methylpropanoyl)transferase] S-(2-methylpropanoyl)dihydrolipoyllysine. 2-Methylpropanoyl-CoA + Enzyme N6-(dihydrolipoyl)lysine <=> CoA + [Dihydrolipoyllysine-residue (2-methylpropanoyl)transferase] S-(2-methylpropanoyl)dihydrolipoyllysine (R02662, EC 2.3.1.168). Catalysed by 2-oxoisovalerate dehydrogenase E2 component (dihydrolipoyl transacylase): XCV0473.
- (9Z,12Z,15Z)-Octadecatrienoic acid <=> Phosphatidylcholine. Phosphatidylcholine + H2O <=> 1-Acyl-sn-glycero-3-phosphocholine + (9Z,12Z,15Z)-Octadecatrienoic acid (R07859, EC 3.1.1.4). Catalysed by phospholipase A1/A2: pldA (XCV1520).
- (9Z,12Z,15Z)-Octadecatrienoic acid <=> Phosphatidylcholine. Phosphatidylcholine + H2O <=> 2-Acyl-sn-glycero-3-phosphocholine + (9Z,12Z,15Z)-Octadecatrienoic acid (R07860, EC 3.1.1.32). Catalysed by phospholipase A1/A2: pldA.
- D-Phenylalanine <=> Phenylpyruvate. D-Phenylalanine + H2O + Quinone <=> Phenylpyruvate + Ammonia + Hydroquinone (R01374, EC 1.4.5.1). Catalysed by D-amino-acid dehydrogenase: dadA (XCV2904), dadA2 (XCV3809).
- Phenylpyruvate <=> 2-Hydroxyphenylacetate. Phenylpyruvate + Oxygen <=> 2-Hydroxyphenylacetate + CO2 (R01372, EC 1.13.11.27). Catalysed by 4-hydroxyphenylpyruvate dioxygenase: XCV0482.
- 2-Phenylacetamide <=> Phenylacetic acid. 2-Phenylacetamide + H2O <=> Phenylacetic acid + Ammonia (R02540, EC 3.5.1.4). Catalysed by amidase: XCV1030.
- 3-Fumarylpyruvate <=> Fumarate + Pyruvate. 3-Fumarylpyruvate + H2O <=> Fumarate + Pyruvate (R01085, EC 3.7.1.20). Catalysed by fumarylpyruvate hydrolase: XCV3423.
- L-Phenylalanine <=> 2-Phenylacetamide. L-Phenylalanine + Oxygen <=> 2-Phenylacetamide + CO2 (R00698, EC 1.11.1.21). Catalysed by catalase-peroxidase: katG (XCV1350).
- L-Phenylalanine <=> L-Tyrosine. Tetrahydrobiopterin + L-Phenylalanine + Oxygen <=> Dihydrobiopterin + L-Tyrosine + H2O (R01795, EC 1.14.16.1). Catalysed by phenylalanine-4-hydroxylase: phhA (XCV0157).
- Mandelonitrile <=> Prunasin. Prunasin + H2O <=> Mandelonitrile + D-Glucose (R02558, EC 3.2.1.21). Catalysed by beta-glucosidase: bglS (XCV1505), celD (XCV1823), XCV3211, bglX (XCV3988), XCV4337.
- Prunasin <=> Amygdalin. Prunasin + D-Glucose <=> Amygdalin + H2O (R02985, EC 3.2.1.21). Catalysed by beta-glucosidase: bglS, celD, XCV3211, bglX, XCV4337.
- Quercetin <=> Isoquercitrin. Isoquercitrin + H2O <=> Quercetin + beta-D-Glucose (R13065, EC 3.2.1.21). Catalysed by beta-glucosidase: bglS, celD, XCV3211, bglX, XCV4337.
- Feruloyl-CoA <=> 4-Hydroxy-3-methoxyphenyl-beta-hydroxypropanoyl-CoA. Feruloyl-CoA + H2O <=> 4-Hydroxy-3-methoxyphenyl-beta-hydroxypropanoyl-CoA (R05772, EC 4.1.2.61). Catalysed by feruloyl-CoA hydratase/lyase: paaF (XCV0918).
- 4-Hydroxy-3-methoxyphenyl-beta-hydroxypropanoyl-CoA <=> 4-Hydroxy-3-methoxy-benzaldehyde. 4-Hydroxy-3-methoxyphenyl-beta-hydroxypropanoyl-CoA <=> 4-Hydroxy-3-methoxy-benzaldehyde + Acetyl-CoA (R05773, EC 4.1.2.61). Catalysed by feruloyl-CoA hydratase/lyase: paaF.
- 4-Coumaryl alcohol <=> p-Hydroxyphenyl lignin (R04007, EC 1.11.1.21). Catalysed by catalase-peroxidase: katG.
- Coniferyl alcohol <=> Guaiacyl lignin (R02596, EC 1.11.1.21). Catalysed by catalase-peroxidase: katG.
- Sinapyl alcohol <=> Syringyl lignin (R03919, EC 1.11.1.21). Catalysed by catalase-peroxidase: katG.
- Itaconate <=> Itaconyl-CoA. ATP + Itaconate + CoA <=> ADP + Orthophosphate + Itaconyl-CoA (R02404, EC 6.2.1.5). Catalysed by succinyl-CoA synthetase alpha subunit: sucD; succinyl-CoA synthetase beta subunit: succ.
- D-Fructose 6-phosphate <=> D-Fructose 1,6-bisphosphate. Diphosphate + D-Fructose 6-phosphate <=> Orthophosphate + D-Fructose 1,6-bisphosphate (R00764, EC 2.7.1.90). Catalysed by ATP-dependent phosphofructokinase / diphosphate-dependent phosphofructokinase: pfkA.
- GTP <=> GMP. GTP + H2O <=> GMP + Diphosphate (R00426, EC 3.6.1.9). Catalysed by nucleoside triphosphate diphosphatase: XCV3199.
- GTP <=> Guanosine 3'-diphosphate 5'-triphosphate. ATP + GTP <=> AMP + Guanosine 3'-diphosphate 5'-triphosphate (R00429, EC 2.7.6.5). Catalysed by GTP pyrophosphokinase: relA (XCV3244); GTP diphosphokinase / guanosine-3',5'-bis(diphosphate) 3'-diphosphatase: spoT (XCV3510).
- Guanosine 3'-diphosphate 5'-triphosphate <=> Guanosine 3',5'-bis(diphosphate). Guanosine 3'-diphosphate 5'-triphosphate + H2O <=> Guanosine 3',5'-bis(diphosphate) + Orthophosphate (R03409, EC 3.6.1.11, 3.6.1.40). Catalysed by exopolyphosphatase / guanosine-5'-triphosphate,3'-diphosphate pyrophosphatase: ppx (XCV1069).
- Guanosine 3',5'-bis(diphosphate) <=> GDP. Guanosine 3',5'-bis(diphosphate) + H2O <=> GDP + Diphosphate (R00336, EC 3.1.7.2). Catalysed by GTP diphosphokinase / guanosine-3',5'-bis(diphosphate) 3'-diphosphatase: spoT.
- GDP <=> GTP. GTP + Pyruvate <=> GDP + Phosphoenolpyruvate (R00430, EC 2.7.1.40). Catalysed by pyruvate kinase: pykA.
- GTP <=> 3',5'-Cyclic GMP. GTP <=> 3',5'-Cyclic GMP + Diphosphate (R00434, EC 4.6.1.1). Catalysed by adenylate cyclase: XCV1382.
- Guanine <=> GMP. GMP + Diphosphate <=> Guanine + 5-Phospho-alpha-D-ribose 1-diphosphate (R01229, EC 2.4.2.8). Catalysed by hypoxanthine phosphoribosyltransferase: hpt (XCV1387).
- Xanthine <=> Xanthosine 5'-phosphate. Xanthosine 5'-phosphate + Diphosphate <=> Xanthine + 5-Phospho-alpha-D-ribose 1-diphosphate (R02142, EC 2.4.2.8). Catalysed by hypoxanthine phosphoribosyltransferase: hpt.
- Xanthosine 5'-phosphate <=> Xanthosine. Xanthosine 5'-phosphate + H2O <=> Xanthosine + Orthophosphate (R02719, EC 3.1.3.5). Catalysed by 5'-nucleotidase: XCV1637; 5'/3'-nucleotidase: surE.
- dGTP <=> dGMP. dGTP + H2O <=> dGMP + Diphosphate (R01855, EC 3.6.1.-). Catalysed by XTP/dITP diphosphohydrolase: XCV3516.
- Deoxyguanosine <=> dGMP. dGMP + H2O <=> Deoxyguanosine + Orthophosphate (R01968, EC 3.1.3.5). Catalysed by 5'-nucleotidase: XCV1637; 5'/3'-nucleotidase: surE.
- Dihydrofolate <=> Folate. Dihydrofolate + NAD+ <=> Folate + NADH + H+ (R02235, EC 1.5.1.3). Catalysed by dihydrofolate reductase: folA.
- Folate <=> Tetrahydrofolate. Tetrahydrofolate + 2 NAD+ <=> Folate + 2 NADH + 2 H+ (R00937, EC 1.5.1.3). Catalysed by dihydrofolate reductase: folA.
- Tetrahydrofolate <=> 10-Formyltetrahydrofolate. 10-Formyltetrahydrofolate + H2O <=> Formate + Tetrahydrofolate (R00944, EC 3.5.1.10). Catalysed by formyltetrahydrofolate deformylase: purU (XCV0333).
- Folinic acid <=> 5,10-Methenyltetrahydrofolate. ATP + Folinic acid + H+ <=> ADP + Orthophosphate + 5,10-Methenyltetrahydrofolate (R02301, EC 6.3.3.2). Catalysed by 5-formyltetrahydrofolate cyclo-ligase: XCV3526.
- Tetrahydrofolate <=> 10-Formyltetrahydrofolate. L-Methionyl-tRNA + 10-Formyltetrahydrofolate <=> Tetrahydrofolate + N-Formylmethionyl-tRNA (R03940, EC 2.1.2.9). Catalysed by methionyl-tRNA formyltransferase: fmt (XCV3925).
- Tetrahydrofolate <=> 5,10-Methenyltetrahydrofolate. 5'-Phosphoribosylglycinamide + 5,10-Methenyltetrahydrofolate + H2O <=> 5'-Phosphoribosyl-N-formylglycinamide + Tetrahydrofolate (R04326, EC 2.1.2.2). Catalysed by phosphoribosylglycinamide formyltransferase 1: purN.
- Folate <=> Tetrahydrofolate. Tetrahydrofolate + 2 NADP+ <=> Folate + 2 NADPH + 2 H+ (R00940, EC 1.5.1.3). Catalysed by dihydrofolate reductase: folA.
- Dihydrofolate <=> Folate. Dihydrofolate + NADP+ <=> Folate + NADPH + H+ (R02236, EC 1.5.1.3). Catalysed by dihydrofolate reductase: folA.
- Thiosulfate <=> Sulfite. Thiosulfate + Cyanide ion <=> Sulfite + Thiocyanate (R01931, EC 2.8.1.1). Catalysed by thiosulfate/3-mercaptopyruvate sulfurtransferase: sseA.
- P1,P4-Bis(5'-adenosyl)tetraphosphate <=> ADP. P1,P4-Bis(5'-adenosyl)tetraphosphate + H2O <=> 2 ADP (R00125, EC 3.6.1.41). Catalysed by bis(5'-nucleosyl)-tetraphosphatase (symmetrical): apaH (XCV0898).
- AMP <=> Adenine. AMP + H2O <=> Adenine + D-Ribose 5-phosphate (R00182, EC 3.2.2.4). Catalysed by pyrimidine/purine-5'-nucleotide nucleosidase: XCV2822.
- AMP <=> Adenosine. ATP + Adenosine <=> ADP + AMP (R00185, EC 2.7.1.20). Catalysed by adenosine kinase: XCV0716.
- Adenosine <=> Adenine. Adenosine + Orthophosphate <=> Adenine + alpha-D-Ribose 1-phosphate (R01561, EC 2.4.2.1). Catalysed by purine-nucleoside/S-methyl-5'-thioadenosine phosphorylase / adenosine deaminase: XCV3341.
- AMP <=> Adenine. AMP + Diphosphate <=> Adenine + 5-Phospho-alpha-D-ribose 1-diphosphate (R00190, EC 2.4.2.7). Catalysed by adenine phosphoribosyltransferase: apt (XCV2588).
- ATP <=> AMP. ATP + H2O <=> AMP + Diphosphate (R00087, EC 3.6.1.9). Catalysed by nucleoside triphosphate diphosphatase: XCV3199.
- ATP <=> 3',5'-Cyclic AMP. ATP <=> 3',5'-Cyclic AMP + Diphosphate (R00089, EC 4.6.1.1). Catalysed by adenylate cyclase: XCV1382.
- dATP <=> dADP. dATP + Pyruvate <=> dADP + Phosphoenolpyruvate (R01138, EC 2.7.1.40). Catalysed by pyruvate kinase: pykA.
- dADP <=> dAMP. ATP + dAMP <=> ADP + dADP (R01547, EC 2.7.4.3). Catalysed by adenylate kinase: adk.
- dAMP <=> Deoxyadenosine. dAMP + H2O <=> Deoxyadenosine + Orthophosphate (R02088, EC 3.1.3.5). Catalysed by 5'-nucleotidase: XCV1637; 5'/3'-nucleotidase: surE.
- Deoxyadenosine <=> Deoxyinosine. Deoxyadenosine + H2O <=> Deoxyinosine + Ammonia (R02556, EC 3.5.4.4). Catalysed by adenosine deaminase: add.
- Methanesulfonic acid <=> Sulfite. Methanesulfonic acid + Reduced FMN + Oxygen <=> FMN + Sulfite + H2O + Formaldehyde (R10206, EC 1.14.14.34, 1.14.14.5). Catalysed by FMN reductase: XCV0343.
- L-Methionine <=> L-Methionine S-oxide. L-Methionine + Thioredoxin disulfide + H2O <=> L-Methionine S-oxide + Thioredoxin (R02025, EC 1.8.4.14). Catalysed by L-methionine (R)-S-oxide reductase: XCV3737.
- Cob(I)yrinate a,c diamide <=> Adenosyl cobyrinate a,c diamide. Cob(I)yrinate a,c diamide + ATP <=> Adenosyl cobyrinate a,c diamide + Triphosphate (R05220, EC 2.5.1.17). Catalysed by cob(I)alamin adenosyltransferase: XCV0905; cob(I)alamin adenosyltransferase: cobA.
- 1-(5'-Phosphoribosyl)-5-amino-4-imidazolecarboxamide <=> 5-Amino-4-imidazolecarboxyamide. 1-(5'-Phosphoribosyl)-5-amino-4-imidazolecarboxamide + Diphosphate <=> 5-Amino-4-imidazolecarboxyamide + 5-Phospho-alpha-D-ribose 1-diphosphate (R04378, EC 2.4.2.7). Catalysed by adenine phosphoribosyltransferase: apt.
- IMP <=> Hypoxanthine. IMP + Diphosphate <=> Hypoxanthine + 5-Phospho-alpha-D-ribose 1-diphosphate (R01132, EC 2.4.2.8). Catalysed by hypoxanthine phosphoribosyltransferase: hpt.
- Dimethylallyl diphosphate <=> tRNA containing 6-isopentenyladenosine. Dimethylallyl diphosphate + tRNA adenine <=> Diphosphate + tRNA containing 6-isopentenyladenosine (R01122, EC 2.5.1.75). Catalysed by tRNA dimethylallyltransferase: miaA (XCV1767).
- 3-Methyl-2-oxobutanoic acid <=> L-Valine. L-Valine + Pyruvate <=> 3-Methyl-2-oxobutanoic acid + L-Alanine (R01215, EC 2.6.1.66). Catalysed by alanine-synthesizing transaminase: XCV3622.
- 3-Methyl-2-oxobutanoic acid <=> L-Valine. L-Valine + H2O + NAD+ <=> 3-Methyl-2-oxobutanoic acid + Ammonia + NADH + H+ (R01434, EC 1.4.1.9). Catalysed by leucine dehydrogenase: ldh (XCV1403).
- 3-Methyl-2-oxobutanoic acid <=> [Dihydrolipoyllysine-residue (2-methylpropanoyl)transferase] S-(2-methylpropanoyl)dihydrolipoyllysine. 3-Methyl-2-oxobutanoic acid + Enzyme N6-(lipoyl)lysine <=> [Dihydrolipoyllysine-residue (2-methylpropanoyl)transferase] S-(2-methylpropanoyl)dihydrolipoyllysine + CO2 (R01701, EC 1.2.4.4). Catalysed by 2-oxoisovalerate dehydrogenase E1 component subunit alpha: XCV0476; 2-oxoisovalerate dehydrogenase E1 component subunit beta: XCV0475.
- 2-Oxobutanoate <=> 2-(alpha-Hydroxypropyl)thiamine diphosphate. 2-Oxobutanoate + Thiamin diphosphate <=> 2-(alpha-Hydroxypropyl)thiamine diphosphate + CO2 (R10996, EC 1.2.4.4). Catalysed by 2-oxoisovalerate dehydrogenase E1 component subunit alpha: XCV0476; 2-oxoisovalerate dehydrogenase E1 component subunit beta: XCV0475.
- 2-(alpha-Hydroxypropyl)thiamine diphosphate <=> Enzyme N6-(S-propyldihydrolipoyl)lysine. 2-(alpha-Hydroxypropyl)thiamine diphosphate + Enzyme N6-(lipoyl)lysine <=> Enzyme N6-(S-propyldihydrolipoyl)lysine + Thiamin diphosphate (R10997, EC 1.2.4.4). Catalysed by 2-oxoisovalerate dehydrogenase E1 component subunit alpha: XCV0476; 2-oxoisovalerate dehydrogenase E1 component subunit beta: XCV0475.
- (S)-3-Methyl-2-oxopentanoic acid <=> L-Isoleucine. L-Isoleucine + NAD+ + H2O <=> (S)-3-Methyl-2-oxopentanoic acid + Ammonia + NADH + H+ (R02196, EC 1.4.1.9). Catalysed by leucine dehydrogenase: ldh.
- (S)-3-Methyl-2-oxopentanoic acid <=> [Dihydrolipoyllysine-residue (2-methylpropanoyl)transferase] S-(2-methylbutanoyl)dihydrolipoyllysine. (S)-3-Methyl-2-oxopentanoic acid + Enzyme N6-(lipoyl)lysine <=> [Dihydrolipoyllysine-residue (2-methylpropanoyl)transferase] S-(2-methylbutanoyl)dihydrolipoyllysine + CO2 (R04225, EC 1.2.4.4). Catalysed by 2-oxoisovalerate dehydrogenase E1 component subunit alpha: XCV0476; 2-oxoisovalerate dehydrogenase E1 component subunit beta: XCV0475.
- (S)-2-Methylbutanoyl-CoA <=> [Dihydrolipoyllysine-residue (2-methylpropanoyl)transferase] S-(2-methylbutanoyl)dihydrolipoyllysine. (S)-2-Methylbutanoyl-CoA + Enzyme N6-(dihydrolipoyl)lysine <=> CoA + [Dihydrolipoyllysine-residue (2-methylpropanoyl)transferase] S-(2-methylbutanoyl)dihydrolipoyllysine (R03174, EC 2.3.1.168). Catalysed by 2-oxoisovalerate dehydrogenase E2 component (dihydrolipoyl transacylase): XCV0473.
- alpha-D-Glucose <=> D-Fructose (R00878, EC 5.3.1.5). Catalysed by xylose isomerase: XCV1808, xylA (XCV4330).
- D-Fructose <=> D-Fructose 6-phosphate. ATP + D-Fructose <=> ADP + D-Fructose 6-phosphate (R00760, EC 2.7.1.4). Catalysed by fructokinase: XCV1600.
- D-Fructose 1-phosphate <=> Glycerone phosphate. D-Fructose 1-phosphate <=> Glycerone phosphate + D-Glyceraldehyde (R02568, EC 4.1.2.13). Catalysed by fructose-bisphosphate aldolase, class I: fbaB.
- D-Fructose 1-phosphate <=> D-Fructose 1,6-bisphosphate. ATP + D-Fructose 1-phosphate <=> ADP + D-Fructose 1,6-bisphosphate (R13203, EC 2.7.1.56). Catalysed by 1-phosphofructokinase: fruK (XCV2680).
- D-Mannose <=> D-Mannose 6-phosphate. Protein N(pi)-phospho-L-histidine + D-Mannose <=> Protein histidine + D-Mannose 6-phosphate (R02630, EC 2.7.1.191). Catalysed by mannose PTS system EIIA component: XCV3123.
- D-Fructose <=> D-Fructose 1-phosphate. Protein N(pi)-phospho-L-histidine + D-Fructose <=> Protein histidine + D-Fructose 1-phosphate (R03232, EC 2.7.1.202). Catalysed by fructose PTS system EIIBC or EIIC component: fruA (XCV2681).
- alpha-D-Glucose <=> beta-D-Glucose (R01602, EC 5.1.3.3). Catalysed by aldose 1-epimerase: XCV1336.
- beta-D-Glucose <=> beta-D-Glucose 6-phosphate. ATP + beta-D-Glucose <=> ADP + beta-D-Glucose 6-phosphate (R01600, EC 2.7.1.2). Catalysed by glucokinase: glk1, glk2, glk3.
- CTP <=> CMP. CTP + H2O <=> CMP + Diphosphate (R00515, EC 3.6.1.9, 3.6.1.-). Catalysed by nucleoside triphosphate diphosphatase: XCV3199; nucleoside triphosphate pyrophosphatase: XCV1140, XCV2928.
- CMP <=> Cytosine. CMP + H2O <=> Cytosine + D-Ribose 5-phosphate (R00510, EC 3.2.2.10). Catalysed by pyrimidine/purine-5'-nucleotide nucleosidase: XCV2822.
- CMP <=> Cytidine. CMP + H2O <=> Cytidine + Orthophosphate (R00511, EC 3.1.3.5). Catalysed by 5'-nucleotidase: XCV1637; 5'/3'-nucleotidase: surE.
- Uracil <=> Cytosine. Cytosine + H2O <=> Uracil + Ammonia (R00974, EC 3.5.4.1). Catalysed by cytosine/creatinine deaminase: XCV0694.
- CDP <=> CMP. ATP + CMP <=> ADP + CDP (R00512, EC 2.7.4.25). Catalysed by CMP/dCMP kinase: cmk (XCV2497).
- dCTP <=> dUTP. dCTP + H2O <=> dUTP + Ammonia (R02325, EC 3.5.4.13). Catalysed by dCTP deaminase: XCV2892.
- dUDP <=> dUMP. ATP + dUMP <=> ADP + dUDP (R02098, EC 2.7.4.9). Catalysed by dTMP kinase: tmk.
- L-Serine <=> D-Serine (R00589, EC 5.1.1.10). Catalysed by amino-acid racemase: XCV1832.
- L-Serine <=> Dehydroalanine. L-Serine <=> Dehydroalanine + H2O (R00590, EC 4.3.1.17). Catalysed by L-serine dehydratase: tdcG.
- L-Serine <=> L-Cysteine. L-Serine + Hydrogen sulfide <=> L-Cysteine + H2O (R00891, EC 4.2.1.22). Catalysed by cystathionine beta-synthase: XCV3726.
- L-Serine <=> 5,10-Methylenetetrahydromethanopterin. L-Serine + 5,6,7,8-Tetrahydromethanopterin <=> 5,10-Methylenetetrahydromethanopterin + Glycine + H2O (R09099, EC 2.1.2.1). Catalysed by glycine hydroxymethyltransferase: glyA.
- N-Acetyl-D-glucosamine <=> N-Acetyl-alpha-D-glucosamine 1-phosphate. N-Acetyl-D-glucosamine + ATP <=> N-Acetyl-alpha-D-glucosamine 1-phosphate + ADP (R08968, EC 2.7.1.162, 2.7.1.-). Catalysed by N-acetylmuramate 1-kinase: XCV3099.
- Chitobiose <=> N-Acetyl-D-glucosamine. Chitobiose + H2O <=> 2 N-Acetyl-D-glucosamine (R00022, EC 3.2.1.52). Catalysed by beta-N-acetylhexosaminidase: XCV1386; hexosaminidase: nahA.
- Uroporphyrinogen I <=> Coproporphyrinogen I. Uroporphyrinogen I <=> Coproporphyrinogen I + 4 CO2 (R04972, EC 4.1.1.37). Catalysed by uroporphyrinogen decarboxylase: heme.
- Heme <=> Heme O. Heme + H2O + trans,trans-Farnesyl diphosphate <=> Heme O + Diphosphate (R07411, EC 2.5.1.141). Catalysed by heme o synthase: ctaB (XCV3997).
- Heme O <=> Heme A. Heme O + H2O + 2 Acceptor <=> Heme A + 2 Reduced acceptor (R07412, EC 1.17.99.9). Catalysed by heme a synthase: XCV3998.
- L-Proline <=> Hydroxyproline. L-Proline + 2-Oxoglutarate + Oxygen <=> Hydroxyproline + Succinate + CO2 (R01252, EC 1.14.11.2). Catalysed by prolyl 4-hydroxylase: XCV0752, XCV1404.
- Hydroxyproline <=> L-1-Pyrroline-3-hydroxy-5-carboxylate. Hydroxyproline + NAD+ <=> L-1-Pyrroline-3-hydroxy-5-carboxylate + NADH + H+ (R03291, EC 1.5.1.2). Catalysed by pyrroline-5-carboxylate reductase: proC.
- Hydroxyproline <=> L-1-Pyrroline-3-hydroxy-5-carboxylate. Hydroxyproline + NADP+ <=> L-1-Pyrroline-3-hydroxy-5-carboxylate + NADPH + H+ (R03293, EC 1.5.1.2). Catalysed by pyrroline-5-carboxylate reductase: proC.
- alpha-D-Ribose 1-phosphate <=> D-Ribose 5-phosphate (R01057, EC 5.4.2.2). Catalysed by phosphomannomutase / phosphoglucomutase: xanA, manB.
- UMP <=> UTP. UTP + H2O <=> UMP + Diphosphate (R00662, EC 3.6.1.9, 3.6.1.-). Catalysed by nucleoside triphosphate diphosphatase: XCV3199; nucleoside triphosphate pyrophosphatase: XCV1140, XCV2928; UTP pyrophosphatase: XCV1405.
- UMP <=> Uridine. UMP + H2O <=> Uridine + Orthophosphate (R00963, EC 3.1.3.5). Catalysed by 5'-nucleotidase: XCV1637; 5'/3'-nucleotidase: surE.
- UMP <=> Uracil. UMP + Diphosphate <=> Uracil + 5-Phospho-alpha-D-ribose 1-diphosphate (R00966, EC 2.4.2.9). Catalysed by uracil phosphoribosyltransferase: upp (XCV2703).
- UMP <=> Uracil. UMP + H2O <=> Uracil + D-Ribose 5-phosphate (R12955, EC 3.2.2.10). Catalysed by pyrimidine/purine-5'-nucleotide nucleosidase: XCV2822.
- Riboflavin <=> FMN. FMN + H2O <=> Riboflavin + Orthophosphate (R00548, EC 3.1.3.102, 3.1.3.2). Catalysed by 4-phytase / acid phosphatase: appA (XCV0590), appA (XCV0864), XCV4225; acid phosphatase (class A): phoN (XCV4482); FMN hydrolase / 5-amino-6-(5-phospho-D-ribitylamino)uracil phosphatase: XCV4079.
- Thiamin diphosphate <=> Thiamin monophosphate. Thiamin diphosphate + H2O <=> Thiamin monophosphate + Orthophosphate (R00615, EC 3.6.1.-). Catalysed by ribosome biogenesis GTPase / thiamine phosphate phosphatase: XCV3621.
- Thiamin diphosphate <=> Thiamin triphosphate. Thiamin diphosphate + ADP <=> Thiamin triphosphate + AMP (R11319, EC 2.7.4.3). Catalysed by adenylate kinase: adk.
- 1-Phosphatidyl-D-myo-inositol <=> Inositol 1-phosphate. 1-Phosphatidyl-D-myo-inositol + H2O <=> Inositol 1-phosphate + 1,2-Diacyl-sn-glycerol (R03332, EC 3.1.4.3). Catalysed by phospholipase C: phlN1 (XCV1054), phlN2 (XCV3291).
- Inositol 1-phosphate <=> myo-Inositol. Inositol 1-phosphate + H2O <=> myo-Inositol + Orthophosphate (R01185, EC 3.1.3.25). Catalysed by myo-inositol-1(or 4)-monophosphatase: suhB.
- Menaquinone <=> Menaquinol. Menaquinone + H+ + NADH <=> Menaquinol + NAD+ (R02964, EC 1.6.5.2). Catalysed by NAD(P)H dehydrogenase (quinone): wrbA (XCV0967), XCV3829; NAD(P)H dehydrogenase (quinone): XCV0349.
- 4-Hydroxybenzoate <=> 4-Hydroxybenzaldehyde. 4-Hydroxybenzaldehyde + NAD+ + H2O <=> 4-Hydroxybenzoate + NADH + H+ (R01293, EC 1.2.1.28). Catalysed by benzaldehyde dehydrogenase (NAD): XCV0367.
- 3,4-Dihydroxybenzoate <=> 4-Carboxy-2-hydroxymuconate semialdehyde. 3,4-Dihydroxybenzoate + Oxygen <=> 4-Carboxy-2-hydroxymuconate semialdehyde (R01632, EC 1.13.11.8). Catalysed by protocatechuate 4,5-dioxygenase, alpha chain: ligA (XCV1668).
- 4-Hydroxybenzoate <=> 3,4-Dihydroxybenzoate. 4-Hydroxybenzoate + Oxygen + NADPH + H+ <=> 3,4-Dihydroxybenzoate + NADP+ + H2O (R01298, EC 1.14.13.2). Catalysed by p-hydroxybenzoate 3-monooxygenase: pobA (XCV0369).
- 2-Polyprenyl-6-methoxyphenol <=> 2-Polyprenyl-6-methoxy-1,4-benzoquinone. 2-Polyprenyl-6-methoxyphenol + Oxygen <=> 2-Polyprenyl-6-methoxy-1,4-benzoquinone + H2O (R08773, EC 1.14.13.-). Catalysed by 2-octaprenyl-6-methoxyphenol hydroxylase: ubiH.
- 2-Polyprenyl-6-methoxy-1,4-benzoquinone <=> 2-Polyprenyl-3-methyl-6-methoxy-1,4-benzoquinone. 2-Polyprenyl-6-methoxy-1,4-benzoquinone + S-Adenosyl-L-methionine <=> 2-Polyprenyl-3-methyl-6-methoxy-1,4-benzoquinone + S-Adenosyl-L-homocysteine (R08774). Catalysed by demethylmenaquinone methyltransferase / 2-methoxy-6-polyprenyl-1,4-benzoquinol methylase: ubiE.
